One subsystem of AGORA2 Staphylococcus hominis subsp hominis C80, a genome-scale metabolic model of Staphylococcus hominis subsp hominis C80, version 2.01: 31 reactions and 24 genes.

1. 4-amino-4-deoxychorismate synthase, EC 2.6.1.85
   chorismate + L-glutamine → 4-amino-4-deoxychorismate + L-glutamate  (cytosol)
   Genes: 435837.3.2050_22.peg or 435837.3.2051_21.peg
   MetaNetX MNXR30623

2. 4-aminobenzoate synthase, EC 4.1.3.38
   4-amino-4-deoxychorismate → 4-Aminobenzoate + H+ + Pyruvate  (cytosol)
   Genes: 435837.3.2049.peg
   MetaNetX MNXR467

3. dihydropteroate synthase, EC 2.5.1.15
   2-Amino-4-hydroxy-6-hydroxymethyl-7,8-dihydropteridine + 4-Aminobenzoate → Dihydropteroate + H2O  (cytosol)
   Genes: g.1455.peg.1760
   MetaNetX MNXR1587

4. dihydrofolate synthase, EC 6.3.2.12
   ATP + Dihydropteroate + L-glutamate → ADP + 7,8-Dihydrofolate + H+ + phosphate  (cytosol)
   Genes: 435837.3.1270_11_19.peg
   MetaNetX MNXR32670

5. dihydrofolate reductase, EC 1.5.1.3
   7,8-Dihydrofolate + NADP+ ⇌ Folate + NADPH  (cytosol)
   Genes: g.1455.peg.688
   MetaNetX MNXR2269

6. Dihydrofolate Reductase, EC 1.5.1.3
   7,8-Dihydrofolate + H+ + NADPH ⇌ NADP+ + 5,6,7,8-Tetrahydrofolate  (cytosol)
   Genes: 435837.3.1470_12.peg
   Rhea 15012; KEGG R00939; MetaNetX MNXR97401

7. Folylpolyglutamate Synthetase, EC 6.3.2.17
   ATP + 4 L-glutamate + 5,6,7,8-Tetrahydrofolate → pentaglutamyl folate (THF) + ADP + 3 H2O + H+ + phosphate  (cytosol)
   Genes: 435837.3.peg.1270

8. TetrahydrofolateL-glutamate gamma-ligase (ADP-forming), EC 6.3.2.17
   ATP + L-glutamate + 5,6,7,8-Tetrahydrofolate → ADP + H+ + phosphate + Tetrahydrofolyl-[Glu](2)  (cytosol)
   Genes: 435837.3.1270_11_19.peg
   MetaNetX MNXR82872

9. Formate-Tetrahydrofolate Ligase, EC 6.3.2.17
   ATP + Formate + 5,6,7,8-Tetrahydrofolate → 10-Formyltetrahydrofolate + ADP + phosphate  (cytosol)
   Genes: g.1455.peg.307
   MetaNetX MNXR2319

10. Folylpolyglutamate Synthetase (10Fthf), EC 6.3.2.17
   10-Formyltetrahydrofolate + ATP + 4 L-glutamate → 10-formyltetrahydrofolate-[Glu](5) + ADP + 3 H2O + H+ + phosphate  (cytosol)
   Genes: g.1455.peg.668 and g.1455.peg.668
   MetaNetX MNXR81305

11. Methenyltetrahydrofolate Cyclohydrolase, EC 3.5.4.9
   H2O + 5,10-Methenyltetrahydrofolate ⇌ 10-Formyltetrahydrofolate + H+  (cytosol)
   Genes: g.1455.peg.307 or (g.1455.peg.753 and g.1455.peg.753)
   Rhea 23703; KEGG R01655; MetaNetX MNXR101748

12. Glutamate formiminotransferase (EC 2.1.2.5) @ Glutamate formyltransferase
   5-Formiminotetrahydrofolate + L-glutamate ⇌ N-Formimidoyl-L-glutamate + H+ + 5,6,7,8-Tetrahydrofolate  (cytosol)
   Genes: g.1455.peg.82
   MetaNetX MNXR32839

13. Glycine Cleavage System, EC 2.1.2.10
   Glycine + NAD+ + 5,6,7,8-Tetrahydrofolate → CO2 + 5,10-Methylenetetrahydrofolate + NADH + Ammonium  (cytosol)
   Genes: g.1455.peg.742
   MetaNetX MNXR83036

14. methylenetetrahydrofolate reductase NADPH2, EC 1.5.1.20
   5-Methyltetrahydrofolate + NADP+ ⇌ 2 H+ + 5,10-Methylenetetrahydrofolate + NADPH  (cytosol)
   Genes: g.1455.peg.1814
   MetaNetX MNXR3645

15. Methylenetetrahydrofolate Dehydrogenase (NADP), EC 1.5.1.5
   5,10-Methylenetetrahydrofolate + NADP+ ⇌ 5,10-Methenyltetrahydrofolate + NADPH  (cytosol)
   Genes: g.1455.peg.753 and g.1455.peg.753
   Rhea 22815; KEGG R01220; MetaNetX MNXR101749

16. aminomethyltransferase
   5-formyltetrahydrofolate(2-) + H+ ⇌ H2O + 5,10-Methenyltetrahydrofolate  (cytosol)
   Genes: g.1455.peg.742
   MetaNetX MNXR2272

17. dihydropteroate synthase, EC 2.5.1.15
   4-Aminobenzoate + 6-hydroxymethyl-dihydropterin pyrophosphate → Dihydropteroate + Diphosphate  (cytosol)
   Genes: 435837.3.peg.2190

18. dihydropteroate synthase, EC 2.5.1.15
   2-Amino-4-hydroxy-6-hydroxymethyl-7,8-dihydropteridine diphosphate + 4-Aminobenzoate → Dihydropteroate + Diphosphate  (cytosol)
   Genes: 435837.3.2190.peg
   MetaNetX MNXR69004

19. alkaline phosphatase (Dihydroneopterin), EC 3.1.3.1
   7,8-dihydroneopterin 3-triphosphate(4-) + 3 H2O → Dihydroneopterin + 2 H+ + 3 phosphate  (cytosol)
   Genes: g.1455.peg.1092
   MetaNetX MNXR603

20. dihydroneopterin aldolase, EC 4.1.2.25
   Dihydroneopterin → 2-Amino-4-hydroxy-6-hydroxymethyl-7,8-dihydropteridine + glycolaldehyde  (cytosol)
   Genes: 435837.3.2189_7.peg
   MetaNetX MNXR1567

21. 2-amino-4-hydroxy-6-hydroxymethyldihydropteridine diphosphokinase, EC 2.7.6.3
   2-Amino-4-hydroxy-6-hydroxymethyl-7,8-dihydropteridine + ATP → 2-Amino-4-hydroxy-6-hydroxymethyl-7,8-dihydropteridine diphosphate + AMP + H+  (cytosol)
   Genes: 435837.3.2188.peg
   MetaNetX MNXR55638

22. dihydroneopterin aldolase, EC 4.1.2.25
   Dihydroneopterin → 6-hydroxymethyl dihydropterin + glycolaldehyde  (cytosol)
   Genes: 435837.3.peg.2189

23. 6-hydroxymethyl-dihydropterin pyrophosphokinase, EC 2.7.6.3
   6-hydroxymethyl dihydropterin + ATP → 6-hydroxymethyl-dihydropterin pyrophosphate + AMP + H+  (cytosol)
   Genes: 435837.3.peg.2188

24. Meso-diaminopimelate D-dehydrogenase, EC 1.4.1.16
   meso-2,6-Diaminoheptanedioate + H2O + NADP+ ⇌ H+ + L-2-Amino-6-oxopimelate + NADPH + Ammonium  (cytosol)
   Genes: 435837.3.1495.peg
   MetaNetX MNXR93769

25. Dihydroneopterin triphosphate pyrophosphatase, EC 3.6.1.-
   7,8-dihydroneopterin 3-triphosphate(4-) + H2O → Dihydroneopterin monophosphate + H+ + Diphosphate  (cytosol)
   MetaNetX MNXR1717

26. Dihydroneopterin monophosphate dephosphorylase, EC 3.6.1.-
   Dihydroneopterin monophosphate + H2O → Dihydroneopterin + phosphate  (cytosol)
   MetaNetX MNXR1716

27. 5-Formethyltetrahydrofolate Cyclo-Ligase, EC 6.3.3.2
   5-formyltetrahydrofolate(2-) + ATP → ADP + 5,10-Methenyltetrahydrofolate + phosphate  (cytosol)
   Genes: g.1455.peg.592
   Rhea 10491; KEGG R02301; MetaNetX MNXR99668

28. GTP 7, 8-8, 9-Dihydrolase, EC 3.5.4.16
   GTP + H2O → Formamidopyrimidine nucleoside triphosphate  (cytosol)
   Genes: g.1455.peg.9
   MetaNetX MNXR2834

29. Formamidopyrimidine Nucleoside Triphosphate 7, 8-8, 9-Dihydrolase, EC 3.5.4.16
   Formamidopyrimidine nucleoside triphosphate + H2O → 2,5-Diaminopyrimidine nucleoside triphosphate + Formate + H+  (cytosol)
   Genes: g.1455.peg.9
   MetaNetX MNXR85297

30. GTP 7, 8-8, 9-Dihydrolase, EC 3.5.4.16
   2,5-Diaminopyrimidine nucleoside triphosphate → 2,5-Diamino-6-(5-triphosphoryl-3,4-trihydroxy-2-oxopentyl)- amino-4-oxopyrimidine  (cytosol)
   Genes: g.1455.peg.9
   MetaNetX MNXR74388

31. 2-Amino-4-Hydroxy-6- (Erythro-1, 2, 3-Trihydroxypropyl) Dihydropteridine Triphosphate 7, 8-8, 9-Dihydrolase, EC 3.5.4.16
   7,8-dihydroneopterin 3-triphosphate(4-) + H2O → 2,5-Diamino-6-(5-triphosphoryl-3,4-trihydroxy-2-oxopentyl)- amino-4-oxopyrimidine  (cytosol)
   Genes: g.1455.peg.9
   MetaNetX MNXR74304

Subsystem: Folate metabolism